Salvage Pathway in Homo sapiens
Subsystem of Homo sapiens (SystemsBioinformatics/ecmtool), a genome-scale metabolic model of Homo sapiens. It holds 3 reactions and 2 genes.

1. Adenine phosphoribosyltransferase (ADPT), EC 2.4.2.7, 2.4.2.8
   Adenine + 5-Phospho-alpha-D-ribose 1-diphosphate -> AMP C10H12N5O7P + Diphosphate  (cytosol)
   Genes: APRT
   Rhea 16609, 16610; KEGG R00190; MetaNetX MNXR95482

2. Guanine phosphoribosyltransferase (GUAPRT), EC 2.4.2.22, 2.4.2.7, 2.4.2.8
   Guanine + 5-Phospho-alpha-D-ribose 1-diphosphate -> GMP C10H12N5O8P + Diphosphate  (cytosol)
   Genes: HPRT1
   Rhea 25424, 25425; KEGG R01229; MetaNetX MNXR100409

3. Hypoxanthine phosphoribosyltransferase (Hypoxanthine) (HXPRT), EC 2.4.2.8
   Hypoxanthine + 5-Phospho-alpha-D-ribose 1-diphosphate -> IMP C10H11N4O8P + Diphosphate  (cytosol)
   Genes: HPRT1
   Rhea 17973, 17974; KEGG R01132; MetaNetX MNXR100752